Organism: Bos taurus
Category: Metabolic
Propagated by homology from PW022420

Description
A triglyceride (TG, triacylglycerol, TAG, or triacylglyceride) is an ester derived from glycerol and three fatty acids. Triglycerides are the main constituents of body fat in humans and other animals, as well as vegetable fat. They are also present in the blood to enable the bidirectional transference of adipose fat and blood glucose from the liver, and are a major component of human skin oils. (Wikipedia) De novo biosynthesis of triglycerides is also known as the phosphatidic acid pathway, and it is mainly associated with the liver and adipose tissue. All membrane-localized enzymes are coloured dark green in the image. First, dihydroxyacetone phosphate (or glycerone phosphate) from glycolysis is used by the cytosolic enzyme glycerol-3-phosphate dehydrogenase [NAD(+)] to synthesize sn-glycerol 3-phosphate. Second, the mitochondrial outer membrane enzyme glycerol-3-phosphate acyltransferase esterifies an acyl-group to the sn-1 position of sn-glycerol 3-phosphate to form 1-acyl-sn-glycerol 3-phosphate (lysophosphatidic acid or LPA). The next three steps are localized to the endoplasmic reticulum membrane. The enzyme 1-acyl-sn-glycerol-3-phosphate acyltransferase converts LPA into phosphatidic acid (1,2-diacyl-sn-glycerol 3-phosphate) by esterifying an acyl-group to the sn-2 position of the glycerol backbone. Next, magnesium-dependent phosphatidate phosphatase catalyzes the conversion of phosphatidic acid into diacylglycerol. Last, the enzyme diacylglycerol O-acyltransferase synthesizes triacylglycerol from diacylglycerol and a fatty acyl-CoA.

Proteins
Glycerol-3-phosphate dehydrogenase [NAD(+)], cytoplasmic (GPD1, Q5EA88); Glycerol-3-phosphate dehydrogenase [NAD(+)], cytoplasmic (GPD1, Q2HJE6); Glycerol-3-phosphate acyltransferase; 1-acyl-sn-glycerol-3-phosphate acyltransferase

Genes in the diagram
GPAM, AGPAT1, LPIN1, DGAT1

Metabolites
Coenzyme A; DG(16:1(9Z)/22:5(4Z,7Z,10Z,13Z,16Z)/0:0); Dihydroxyacetone phosphate; Glycerol 3-phosphate; Hydrogen Ion; LysoPA(16:1(9Z)/0:0); NAD; NADH; Osbondoyl-CoA; PA(16:1(9Z)/22:5(4Z,7Z,10Z,13Z,16Z)); Palmitoleyl-CoA; Phosphate; TG(16:1(9Z)/22:5(4Z,7Z,10Z,13Z,16Z)/18:3(9Z,12Z,15Z)); Water; α-Linolenoyl-CoA

Reactions among these elements
1. Dihydroxyacetone phosphate + NADH => Glycerol 3-phosphate + NAD; catalysed by Glycerol-3-phosphate dehydrogenase [NAD(+)], cytoplasmic (GPD1)
2. Palmitoleyl-CoA + Glycerol 3-phosphate => Coenzyme A + LysoPA(16:1(9Z)/0:0); catalysed by Glycerol-3-phosphate acyltransferase (GNPAT), glycerol-3-phosphate acyltransferase
3. LysoPA(16:1(9Z)/0:0) + Osbondoyl-CoA => Coenzyme A + PA(16:1(9Z)/22:5(4Z,7Z,10Z,13Z,16Z)); catalysed by 1-Acyl-sn-glycerol-3-phosphate acyltransferase (AGPAT1)
4. PA(16:1(9Z)/22:5(4Z,7Z,10Z,13Z,16Z)) + Water => DG(16:1(9Z)/22:5(4Z,7Z,10Z,13Z,16Z)/0:0) + Phosphate; catalysed by Phosphatidate phosphatase
5. DG(16:1(9Z)/22:5(4Z,7Z,10Z,13Z,16Z)/0:0) + α-Linolenoyl-CoA => TG(16:1(9Z)/22:5(4Z,7Z,10Z,13Z,16Z)/18:3(9Z,12Z,15Z)) + Coenzyme A; catalysed by Diacylglycerol O-acyltransferase

Pathway: De Novo Triacylglycerol Biosynthesis TG(16:1(9Z)/22:5(4Z,7Z,10Z,13Z,16Z)/18:3(9Z,12Z,15Z)) (PW156297)